# Cardiolipin Biosynthesis CL(20:2(11Z,14Z)/18:0/20:4(5Z,8Z,11Z,14Z)/22:6(4Z,7Z,10Z,13Z,16Z,19Z)) (SMP0318519)

Organism: Mus musculus
Category: Metabolite Pathway / Metabolic

## Summary
Cardiolipin (CL) is an important component of the inner mitochondrial membrane where it constitutes about 20% of the total lipid composition. It is essential for the optimal function of numerous enzymes that are involved in mitochondrial energy metabolism (Wikipedia). Cardiolipin biosynthesis occurs mainly in the mitochondria, but there also exists an alternative synthesis route for CDP-diacylglycerol that takes place in the endoplasmic reticulum. This second route may supplement this pathway. All membrane-localized enzymes are coloured dark green in the image. First, dihydroxyacetone phosphate (or glycerone phosphate) from glycolysis is used by the cytosolic enzyme glycerol-3-phosphate dehydrogenase [NAD(+)] to synthesize sn-glycerol 3-phosphate. Second, the mitochondrial outer membrane enzyme glycerol-3-phosphate acyltransferase esterifies an acyl-group to the sn-1 position of sn-glycerol 3-phosphate to form 1-acyl-sn-glycerol 3-phosphate (lysophosphatidic acid or LPA). Third, the enzyme 1-acyl-sn-glycerol-3-phosphate acyltransferase converts LPA into phosphatidic acid (PA or 1,2-diacyl-sn-glycerol 3-phosphate) by esterifying an acyl-group to the sn-2 position of the glycerol backbone. PA is then transferred to the inner mitochondrial membrane to continue cardiolipin synthesis. Fourth, magnesium-dependent phosphatidate cytidylyltransferase catalyzes the conversion of PA into CDP-diacylglycerol. Fifth, CDP-diacylglycerol--glycerol-3-phosphate 3-phosphatidyltransferase synthesizes phosphatidylglycerophosphate (PGP). Sixth, phosphatidylglycerophosphatase and protein-tyrosine phosphatase dephosphorylates PGP to form phosphatidylglycerol (PG). Last, cardiolipin synthase catalyzes the synthesis of cardiolipin by transferring a phosphatidyl group from a second CDP-diacylglycerol to PG. It requires a divalent metal cation cofactor.

## Reactions among these elements
1. Dihydroxyacetone phosphate + NADH => Glycerol 3-phosphate + NAD; catalyst: Glycerol-3-phosphate dehydrogenase [NAD(+)], cytoplasmic (Gpd1)
2. Eicosadienoyl-CoA + Glycerol 3-phosphate => Coenzyme A + LysoPA(20:2(11Z,14Z)/0:0); catalyst: Glycerol-3-phosphate acyltransferase (Gpam)

## Proteins
Glycerol-3-phosphate dehydrogenase [NAD(+)], cytoplasmic (Gpd1, P13707); Glycerol-3-phosphate dehydrogenase [NAD(+)], cytoplasmic (Gpd1, Q5DTS5); 1-Acyl-sn-glycerol-3-phosphate acyltransferase epsilon (Agpat5, Q9D1E8); 1-acyl-sn-glycerol-3-phosphate acyltransferase epsilon (Agpat5, Q8CGN6); Phosphatidate cytidylyltransferase 2 (Cds2, Q99L43); Phosphatidate cytidylyltransferase 2 (Cds2, Q6NSU1); CDP-diacylglycerol--glycerol-3-phosphate 3-phosphatidyltransferase, mitochondrial (Pgs1, Q8BHF7); CDP-diacylglycerol--glycerol-3-phosphate 3-phosphatidyltransferase, mitochondrial (Pgs1, Q8R4R7); Phosphatidylglycerophosphatase and protein-tyrosine phosphatase 1 (Ptpmt1, Q66GT5); Phosphatidylglycerophosphatase and protein-tyrosine phosphatase 1 (Ptpmt1, Q9D622); Glycerol-3-phosphate acyltransferase; Cardiolipin synthase

## Genes in the diagram
Gpam, Crls1

## Metabolites
CDP-DG(20:4(5Z,8Z,11Z,14Z)/22:6(4Z,7Z,10Z,13Z,16Z,19Z)); Coenzyme A; Cytidine monophosphate; Cytidine triphosphate; Dihydroxyacetone phosphate; Eicosadienoyl-CoA; Glycerol 3-phosphate; Hydrogen Ion; LysoPA(20:2(11Z,14Z)/0:0); NAD; NADH; PA(20:2(11Z,14Z)/18:0); PG(16:0/16:0); Phosphate; Pyrophosphate; Stearoyl-CoA; Water

## References
PMID 3027100, PMID 3755721, PMID 3015943, PMID 1721057, PMID 16682971, PMID 16141072